One subsystem of Burkholderia_xenovorans_LB400_SEED_model (yw595/SEED), a genome-scale metabolic model of Paraburkholderia xenovorans LB400: 4 reactions and 4 genes.

- Xylose <=> D-Lyxulose in the cytosol. D-Xylose ketol-isomerase (EC 5.3.1.5), encoded by peg.793.
- NAD + Xylose <=> NADH + H+ + D-Xylonolactone in the cytosol. D-xylose:NAD+ 1-oxidoreductase (EC 1.1.1.175), encoded by peg.4616.
- H2O + D-Xylonolactone => H+ + D-Xylonate in the cytosol. D-Xylonolactone lactonohydrolase (EC 3.1.1.68), encoded by peg.4617.
- D-Xylonate => H2O + 2-Dehydro-3-deoxy-D-xylonate in the cytosol. D-Xylonate hydro-lyase (EC 4.2.1.82), encoded by peg.4618.

Genes: peg.793, peg.4617, peg.4618, peg.4616

Subsystem: Xylose utilization